Glycerolipid metabolism in Oscillospiraceae bacterium
Subsystem of 1898205.8 (emmamglass/ProbioticsAndWomensHealth), a genome-scale metabolic model of Oscillospiraceae bacterium. It holds 10 reactions and 15 genes.
The model file names no subsystems; reactions are grouped by the subsystem or pathway that their identifiers have in BiGG, VMH, KEGG or MetaCyc, so a group may be only a fragment of its pathway.
The model names genes by KEGG entries, such as palb:EJC50_26835. These are probably homologs, not this organism's own genes.

1. Digalactosyl-diacylglycerol galactohydrolase (rxn15469_c), EC 3.2.1.22
   2,3-Di-O-acyl-1-O-(6-O-alpha-D-galactosyl-beta-D-galactosyl)-D- glycerol + H2O ⇌ MGDG + alpha-D-Galactose  (cytosol)
   Genes: palb:EJC50_26835 or bcae:A4V03_14955 or bsca:BBSC_0906 or cce:Ccel_3426

2. Monoacylglycerol Acylhydrolase (rxn15667_c), EC 3.1.1.23, 3.1.1.79
   Glyceride + H2O ⇌ Carboxylic acid + H+ + Glycerol  (cytosol)
   Genes: pob:LPB03_09055

3. Aldose reductase (rxn37671_c), EC 1.1.1.2, 1.1.1.21, 1.1.1.372
   NADP + Glycerol ⇌ D-Glyceraldehyde + NADPH + H+  (cytosol)
   Genes: anr:Ana3638_08815

4. D-Glyceraldehyde:Nad+ Oxidoreductase (rxn32139_c), EC 1.2.1.3
   H2O + NAD + D-Glyceraldehyde → Glycerate + NADH + 2 H+  (cytosol)
   Genes: dsy:DSY1102

5. Glycerol Hydro-Lyase (3-Hydroxypropanal-Forming) (rxn00768_c), EC 4.2.1.30
   Glycerol → 3-Hydroxypropanal + H2O  (cytosol)
   Genes: cpe:CPE0930

6. ATP:glycerol 3-phosphotransferase (rxn00615_c), EC 2.7.1.30
   ATP + Glycerol ⇌ ADP + H+ + Glycerol-3-phosphate  (cytosol)
   Genes: cbut:ATN24_12590

7. Phosphatidylglycerol:Membrane-Derived-Oligosaccharide-D-Glucose Glycerophosphotransferase (rxn06850_c), EC 2.7.8.20
   Phosphatidylglycerol + Diglucosyl-diacylglycerol ⇌ Glycerophosphoglycoglycerolipid + 1,2-Diacyl-sn-glycerol  (cytosol)
   Genes: orn:DV701_17895

8. UDPglucose:1,2-diacylglycerol 3-D-glucosyltransferase (rxn06219_c), EC 2.4.1.157, 2.4.1.336
   UDP-glucose + 1,2-Diacyl-sn-glycerol ⇌ Glcbeta1->3acyl2Gro + UDP  (cytosol)
   Genes: bbp:BBPR_1451 or moy:CVS54_00194 or ere:EUBREC_2007 or capr:EQM14_00285

9. Diglucosyl diacylglycerol synthase (rxn06671_c), EC 2.4.1.-, 2.4.1.315
   UDP-glucose + Glcbeta1->3acyl2Gro ⇌ Diglucosyl-diacylglycerol + UDP  (cytosol)
   Genes: ere:EUBREC_2007 or capr:EQM14_00285

10. ATP:1,2-diacylglycerol 3-phosphotransferase (rxn06139_c), EC 2.7.1.107
   ATP + 1,2-Diacyl-sn-glycerol ⇌ ADP + H+ + 1,2-diacyl-sn-glycerol 3-phosphate  (cytosol)
   Genes: ccel:CCDG5_1690

Genes: palb:EJC50_26835, bcae:A4V03_14955, bsca:BBSC_0906, cce:Ccel_3426, orn:DV701_17895, bbp:BBPR_1451, moy:CVS54_00194, ere:EUBREC_2007, capr:EQM14_00285, anr:Ana3638_08815, cpe:CPE0930, dsy:DSY1102, cbut:ATN24_12590, ccel:CCDG5_1690, pob:LPB03_09055